sbicolor_3.1.1_plastid_Thylakoid_Reconstruction_ComplexFix_070224 (samseaver/RNASeq_Enzyme_Abundance): Phenylalanine, tyrosine and tryptophan biosynthesis
Organism: an organism or community that the file does not name
18 reactions and 33 genes.
The model file names no subsystems; reactions are grouped by the subsystem or pathway that their identifiers have in BiGG, VMH, KEGG or MetaCyc, so a group may be only a fragment of its pathway.

1. Phosphoenolpyruvate:D-erythrose-4-phosphate, EC 2.5.1.54, 4.1.2.15
   D-Erythrose4-phosphate + H2O + Phosphoenolpyruvate => DAHP + Phosphate  (d0)
   Genes: Sobic.007G225700 or Sobic.001G351000 or Sobic.002G379600

2. 2-Dehydro-3-deoxy-D-arabino-heptonate 7-phosphate phosphate-lyase, EC 4.2.3.4
   DAHP => 5-Dehydroquinate + Phosphate  (d0)
   Genes: Sobic.002G279700

3. 3-Dehydroquinate hydro-lyase, EC 4.2.1.10
   5-Dehydroquinate <=> H2O + 3-Dehydroshikimate  (d0)
   Genes: Sobic.008G116100 or Sobic.003G169900 or Sobic.008G116000

4. Shikimate:NADP+ 5-oxidoreductase, EC 1.1.1.25, 1.1.1.282
   NADP + Shikimate <=> 3-Dehydroshikimate + NADPH + H+  (d0)
   Genes: Sobic.008G116100 or Sobic.003G169900 or Sobic.008G116000

5. ATP:shikimate 3-phosphotransferase, EC 2.7.1.71
   Shikimate + ATP <=> 3-phosphoshikimate + ADP + H+  (d0)
   Genes: Sobic.006G235500 or Sobic.004G236300

6. Phosphoenolpyruvate:3-phosphoshikimate, EC 2.5.1.19
   Phosphoenolpyruvate + 3-phosphoshikimate <=> Phosphate + 5-O--1-Carboxyvinyl-3-phosphoshikimate  (d0)
   Genes: Sobic.010G023800

7. 5-O-(1-Carboxyvinyl)-3-phosphoshikimate phosphate-lyase, EC 4.2.3.5
   5-O--1-Carboxyvinyl-3-phosphoshikimate => Chorismate + Phosphate  (d0)
   Genes: Sobic.001G433700

8. Chorismate pyruvatemutase, EC 5.4.99.5
   Chorismate => Prephenate  (d0)
   Genes: Sobic.003G306100

9. Prephenate hydro-lyase (decarboxylating), EC 4.2.1.51, 4.2.1.91
   Prephenate + H+ => H2O + CO2 + Phenylpyruvate  (d0)
   Genes: Sobic.001G410000 or Sobic.002G133100 or Sobic.006G066200

10. Aromatic amino acid transferase, EC 2.6.1.79
   L-Glutamate + Prephenate <=> 2-Oxoglutarate + Pretyrosine  (d0)
   Genes: Sobic.003G370800 or Sobic.009G149400

11. L-Arogenate hydro-lyase (decarboxylating), EC 4.2.1.51, 4.2.1.91
   Pretyrosine + H+ => H2O + CO2 + L-Phenylalanine  (d0)
   Genes: Sobic.001G410000 or Sobic.002G133100 or Sobic.006G066200

12. L-arogenate:NADP+ oxidoreductase, EC 1.3.1.78, 1.3.1.79
   NADP + Pretyrosine => NADPH + CO2 + L-Tyrosine  (d0)
   Genes: Sobic.010G258700 or Sobic.010G160400 or Sobic.010G258500

13. ANS, EC 4.1.3.27
   L-Glutamine + Chorismate => Pyruvate + L-Glutamate + H+ + Anthranilate  (d0)
   Genes: (Sobic.001G112700 or Sobic.006G109100) and (Sobic.001G029300 or Sobic.001G427700)

14. N-(5-Phospho-D-ribosyl)anthranilate:pyrophosphate, EC 2.4.2.18
   Anthranilate + PRPP => N-5-phosphoribosyl-anthranilate + PPi + H+  (d0)
   Genes: Sobic.001G523800

15. IGPS:PRAI (indole-3-glycerol-phosphate synthetase/N-5'-phosphoribosylanthranilate isomerase complex), EC 5.3.1.24
   N-5-phosphoribosyl-anthranilate <=> 1-(2-carboxyphenylamino)-1-deoxyribulose 5-phosphate  (d0)
   Genes: Sobic.010G147500 or Sobic.004G118400

16. 1-(2-Carboxyphenylamino)-1-deoxy-D-ribulose-5-phosphate, EC 4.1.1.48
   1-(2-carboxyphenylamino)-1-deoxyribulose 5-phosphate + H+ => Indoleglycerol phosphate + H2O + CO2  (d0)
   Genes: Sobic.002G160600 or Sobic.006G112600

17. (1S,2R)-1-C-(indol-3-yl)glycerol 3-phosphate, EC 4.1.2.8, 4.2.1.20
   Indoleglycerol phosphate <=> Glyceraldehyde3-phosphate + indol  (d0)
   Genes: Sobic.001G056400 or Sobic.001G056500 or Sobic.002G054700

18. L-Serine hydro-lyase (adding indoleglycerol-phosphate), EC 4.2.1.122, 4.2.1.20
   indol + L-Serine => H2O + L-Tryptophan  (d0)
   Genes: Sobic.007G032000